reductive glycine pathway of autotrophic CO2 fixation in an organism or community that the file does not name
Subsystem of SRR22360817_bin.20 (ParkinsonLab/Chicken_microbiome), a genome-scale metabolic model of an organism or community that the file does not name. It holds 3 reactions and 2 genes.

- ATP + Acetate <=> ADP + Acetylphosphate in the cytosol. ATP:acetate phosphotransferase (EC 2.7.2.1), encoded by k141_122535_12116_10923. KEGG R00315; MetaNetX MNXR95269.
- NADP + 5-10-Methylenetetrahydrofolate <=> NADPH + 5-10-Methenyltetrahydrofolate in the cytosol. 5,10-methylenetetrahydrofolate:NADP+ oxidoreductase (EC 1.5.1.5), encoded by k141_62556_6016_5174. KEGG R01220; MetaNetX MNXR101749.
- H2O + 5-10-Methenyltetrahydrofolate <=> H+ + 10-Formyltetrahydrofolate in the cytosol. 5,10-Methenyltetrahydrofolate 5-hydrolase(decyclizing) (EC 3.5.4.9), encoded by k141_62556_6016_5174. KEGG R01655; MetaNetX MNXR101748.